One subsystem of AGORA2 Cutibacterium acnes HL045PA1, a genome-scale metabolic model of Cutibacterium acnes HL045PA1, version 2.01: 15 reactions and 23 genes.

reaction | equation | compartment | EC | gene rule | PMID
Hexosaminidase | N,N-diacetylchitobiose + H2O <-> 2 N-acetyl-D-glucosamine | cytosol | 3.2.1.52 | HMPREF9566_RS11225 or HMPREF9566_RS05765 or WP_002520278.1 or HMPREF9566_RS04970 | -
CDPglucose 4,6-hydro-lyase | CDPglucose -> CDP-4-dehydro-6-deoxy-D-glucose + H2O | cytosol | 4.2.1.45 | WP_002519713.1 or HMPREF9566_RS11230 | -
UDPglucosamine 4-epimerase | UDP-glucosamine <-> UDP-galactosamine | cytosol | - | HMPREF9566_RS09265 | -
UDP-N-Acetylglucosamine Diphosphorylase | N-Acetyl-D-glucosamine 1-phosphate + H+ + UTP -> Diphosphate + UDP-N-acetyl-alpha-D-glucosamine(2-) | cytosol | 2.7.7.23 | 765068.3.1784_5_4.peg or 765068.3.996_5_4.peg | -
UDP-N-acetylglucosamine 2-epimerase | UDP-N-acetyl-alpha-D-glucosamine(2-) <-> UDP-N-acetyl-D-mannosamine | cytosol | 5.1.3.14 | HMPREF9566_RS08815 | -
beta-1,4-N-acetylmannosaminyltransferase | UDP-N-acetyl-D-mannosamine + Undecaprenyl diphospho N-acetyl-glucosamine <-> N-Acetyl-beta-D-mannosaminyl-1,4-N-acetyl-D- glucosaminyldiphosphoundecaprenol + H+ + UDP | cytosol | 2.4.1.187 | - | -
UDP-N-acetyl-D-glucosamine 2-epimerase (Hydrolysis) | H2O + UDP-N-acetyl-alpha-D-glucosamine(2-) <-> N-acetyl-D-mannosamine + H+ + UDP | cytosol | 3.2.1.183, 5.1.3.14, 5.1.3.7 | HMPREF9566_RS08815 | -
N-Acetyl-D-Mannosamine Kinase | N-acetyl-D-mannosamine + ATP -> N-acetyl-D-mannosamine 6-phosphate(2-) + ADP + H+ | cytosol | 2.7.1.60 | HMPREF9566_RS09180 | -
N-acetylmannosamine 6-phosphate epimerase | N-acetyl-D-mannosamine 6-phosphate(2-) <-> N-acetyl-D-glucosamine 6-phosphate(2-) | cytosol | 5.1.3.9 | HMPREF9566_RS08010 or WP_002516270.1 or HMPREF9566_RS10485 or WP_002517172.1 | -
N-Acetylglucosamine-6-Phosphate Deacetylase | N-acetyl-D-glucosamine 6-phosphate(2-) + H2O -> Acetate + D-Glucosamine 6-phosphate | cytosol | 3.5.1.25 | WP_002516723.1 or HMPREF9566_RS07160 | -
Glucosamine-6-Phosphate Deaminase | D-Glucosamine 6-phosphate + H2O -> D-Fructose 6-phosphate + Ammonium | cytosol | 3.5.99.6 | WP_002520064.1 or HMPREF9566_RS07200 | -
Glutamine-Fructose-6-Phosphate Transaminase | D-Fructose 6-phosphate + L-glutamine -> D-Glucosamine 6-phosphate + L-glutamate | cytosol | 2.6.1.16 | 765068.3.2344.peg | -
N-Acetyl-D-mannosamine 6-phosphate hydrolase | N-acetyl-D-mannosamine + phosphate <-> N-acetyl-D-mannosamine 6-phosphate(2-) + H2O | cytosol | - | WP_032496928.1 | -
UDP-N-Acetylglucosamine 4-Epimerase | UDP-N-acetyl-alpha-D-glucosamine(2-) <-> UDP-N-acetyl-D-galactosamine(2-) | cytosol | 5.1.3.7 | HMPREF9566_RS09265 | -
UDP-N-acetylglucosamine 1-carboxyvinyltransferase (EC 2.5.1.7) | Phosphoenolpyruvate + UDP-N-acetyl-alpha-D-glucosamine(2-) <-> phosphate + UDP-N-acetyl-3-O-(1-carboxyvinyl)-D-glucosamine | cytosol | 2.5.1.7 | HMPREF9566_RS01745 or WP_002516796.1 | -

Genes: WP_002516723.1, HMPREF9566_RS07160, HMPREF9566_RS11225, HMPREF9566_RS05765, WP_002520278.1, HMPREF9566_RS04970, HMPREF9566_RS08010, WP_002516270.1, HMPREF9566_RS10485, WP_002517172.1, HMPREF9566_RS09180, WP_032496928.1, WP_002519713.1, HMPREF9566_RS11230, HMPREF9566_RS09265, WP_002520064.1, HMPREF9566_RS07200, 765068.3.2344.peg, HMPREF9566_RS08815, HMPREF9566_RS01745, WP_002516796.1, 765068.3.1784_5_4.peg, 765068.3.996_5_4.peg

Subsystem: Aminosugar metabolism